One subsystem of Lactobacillus senioris DSM 24302 = JCM 17472 (Tjmoutinho/Lactobacillus), a genome-scale metabolic model of Lentilactobacillus senioris DSM 24302 = JCM 17472: 8 reactions and 6 genes.
The model file names no subsystems; reactions are grouped by the subsystem or pathway that their identifiers have in BiGG, VMH, KEGG or MetaCyc, so a group may be only a fragment of its pathway.

- H2O + Glycerophosphocholine -> H+ + Glycerol-3-phosphate + Choline in the cytosol. sn-Glycero-3-phosphocholine glycerophosphohydrolase (EC 3.1.4.2, 3.1.4.46), encoded by 1423802_._4_._peg_._1272.
- NADP + Glycerol-3-phosphate <-> NADPH + H+ + Glycerone-phosphate in the cytosol. sn-Glycerol-3-phosphate:NADP+ 2-oxidoreductase (EC 1.1.1.94), encoded by 1423802_._4_._peg_._181 or 1423802_._4_._peg_._181.
- NAD + Glycerol-3-phosphate <-> NADH + H+ + Glycerone-phosphate in the cytosol. sn-Glycerol-3-phosphate:NAD+ 2-oxidoreductase (EC 1.1.1.8, 1.1.1.94), encoded by 1423802_._4_._peg_._181 or 1423802_._4_._peg_._181.
- H2O + Glycerophosphoethanolamine <-> H+ + Glycerol-3-phosphate + Aminoethanol in the cytosol. sn-Glycero-3-phosphoethanolamine glycerophosphohydrolase (EC 3.1.4.2, 3.1.4.46), encoded by 1423802_._4_._peg_._1272.
- CTP + Glycerol-3-phosphate <-> PPi + CDPglycerol in the cytosol. CTP:sn-glycerol-3-phosphate cytidylyltransferase (EC 2.7.7.39), encoded by 1423802_._4_._peg_._755.
- Aminoethanol <-> NH3 + Acetaldehyde in the cytosol. ethanolamine ammonia-lyase (acetaldehyde-forming) (EC 4.3.1.7), encoded by 1423802_._4_._peg_._1097.
- ATP + Choline <-> ADP + H+ + Phosphocholine in the cytosol. ATP:choline phosphotransferase (EC 2.7.1.32), encoded by 1423802_._4_._peg_._565.
- CTP + Phosphoethanolamine <-> PPi + CDPethanolamine in the cytosol. CTP:ethanolamine-phosphate cytidylyltransferase (EC 2.7.7.14), encoded by 1423802_._4_._peg_._674.

Subsystem: Glycerophospholipid metabolism